Galactose metabolism - Clostridium sp. LQ25
KEGG pathway clol00052
Organism: Clostridium sp. LQ25 (Prokaryotes > Bacteria > Clostridia > Clostridium)
The steps and any description are KEGG's general ones. This genome's genes are matched to them by orthology.
Only part of this genome's gene assignments is listed here.
Class: Metabolism > Carbohydrate metabolism

[Galactose degradation, Leloir pathway, galactose => alpha-D-glucose-1P (module M00632, complete in this genome)]
1) D-Galactose <=> alpha-D-Galactose (R10619, EC 5.1.3.3). Catalysed by aldose 1-epimerase: ONV75_13750.
2) alpha-D-Galactose => alpha-D-Galactose 1-phosphate. Reaction R01092.
3) alpha-D-Galactose 1-phosphate + UDP-glucose <=> UDP-alpha-D-galactose + D-Glucose 1-phosphate. UDP-glucose + alpha-D-Galactose 1-phosphate <=> D-Glucose 1-phosphate + UDP-alpha-D-galactose (R00955, EC 2.7.7.12). Catalysed by UDPglucose--hexose-1-phosphate uridylyltransferase: galT (ONV75_13985).
4) UDP-alpha-D-galactose <=> UDP-glucose. UDP-glucose <=> UDP-alpha-D-galactose (R00291, EC 5.1.3.2). Catalysed by UDP-glucose 4-epimerase: galE (ONV75_13980), galE (ONV75_15680).

[Further reactions]
* D-Tagatose 6-phosphate <=> D-Tagatose 1,6-bisphosphate. D-Tagatose 6-phosphate + ATP <=> D-Tagatose 1,6-bisphosphate + ADP (R03236, EC 2.7.1.11). Catalysed by 6-phosphofructokinase 1: pfkA (ONV75_16610).
* D-Tagatose 6-phosphate <=> D-Tagatose 1,6-bisphosphate. CTP + D-Tagatose 6-phosphate <=> CDP + D-Tagatose 1,6-bisphosphate (R03237, EC 2.7.1.11). Catalysed by 6-phosphofructokinase 1: pfkA.
* D-Tagatose 6-phosphate <=> D-Tagatose 1,6-bisphosphate. UTP + D-Tagatose 6-phosphate <=> UDP + D-Tagatose 1,6-bisphosphate (R03238, EC 2.7.1.11). Catalysed by 6-phosphofructokinase 1: pfkA.
* D-Tagatose 6-phosphate <=> D-Tagatose 1,6-bisphosphate. ITP + D-Tagatose 6-phosphate <=> IDP + D-Tagatose 1,6-bisphosphate (R03239, EC 2.7.1.11). Catalysed by 6-phosphofructokinase 1: pfkA.
* D-Galactose <=> D-Tagatose (R13545, EC 5.3.1.4). Catalysed by L-arabinose isomerase: araA (ONV75_14085).
* D-Galactose 6-phosphate <=> D-Tagatose 6-phosphate (R03240, EC 5.3.1.26). Catalysed by galactose-6-phosphate isomerase: lacA (ONV75_01480), lacB (ONV75_01485).
* alpha-D-Galactosyl-(1->3)-1D-myo-inositol <=> D-Galactose + myo-Inositol. alpha-D-Galactosyl-(1->3)-1D-myo-inositol + H2O <=> myo-Inositol + D-Galactose (R01194, EC 3.2.1.22). Catalysed by alpha-galactosidase: ONV75_13955.
* Raffinose => Sucrose. Raffinose + H2O <=> D-Galactose + Sucrose (R01103, EC 3.2.1.22). Catalysed by alpha-galactosidase: ONV75_13955.
* Melibiose => D-Galactose + D-Glucose. Melibiose + H2O <=> D-Galactose + D-Glucose (R01101, EC 3.2.1.22). Catalysed by alpha-galactosidase: ONV75_13955.
* Stachyose => D-Galactose + Raffinose. Stachyose + H2O <=> Raffinose + D-Galactose (R03634, EC 3.2.1.22). Catalysed by alpha-galactosidase: ONV75_13955.
* D-Gal alpha 1->6D-Gal alpha 1->6D-Glucose => Melibiose + D-Galactose. D-Gal alpha 1->6D-Gal alpha 1->6D-Glucose + H2O <=> D-Galactose + Melibiose (R05549, EC 3.2.1.22). Catalysed by alpha-galactosidase: ONV75_13955.
* D-Glucose 1-phosphate <=> UDP-glucose. UTP + D-Glucose 1-phosphate <=> Diphosphate + UDP-glucose (R00289, EC 2.7.7.9). Catalysed by UTP--glucose-1-phosphate uridylyltransferase: galU (ONV75_14870), galU (ONV75_15600).
* 3-beta-D-Galactosyl-sn-glycerol <=> Glycerol + D-Galactose. 3-beta-D-Galactosyl-sn-glycerol + H2O <=> D-Galactose + Glycerol (R01104, EC 3.2.1.22). Catalysed by alpha-galactosidase: ONV75_13955.
* Epimelibiose <=> D-Mannose + D-Galactose. Epimelibiose + H2O <=> D-Mannose + D-Galactose (R01329, EC 3.2.1.22). Catalysed by alpha-galactosidase: ONV75_13955.
* Melibiitol <=> D-Sorbitol + D-Galactose. Melibiitol + H2O <=> D-Sorbitol + D-Galactose (R02926, EC 3.2.1.22). Catalysed by alpha-galactosidase: ONV75_13955.
* N-Acetyl-D-galactosamine => N-Acetyl-D-galactosamine 6-phosphate. N-Acetyl-D-galactosamine + Protein N(pi)-phospho-L-histidine <=> N-Acetyl-D-galactosamine 6-phosphate + Protein histidine (R08366, EC 2.7.1.-). Catalysed by N-acetylgalactosamine PTS system EIIA component: agaF (ONV75_02150); N-acetylgalactosamine PTS system EIIB component: agaV (ONV75_02125); N-acetylgalactosamine PTS system EIIC component: agaW (ONV75_02130).
* D-Galactosamine => D-Galactosamine 6-phosphate. D-Galactosamine + Protein N(pi)-phospho-L-histidine <=> D-Galactosamine 6-phosphate + Protein histidine (R08367, EC 2.7.1.-). Catalysed by N-acetylgalactosamine PTS system EIIA component: agaF.

[Modules complete in this genome]
* Galactose degradation, Leloir pathway, galactose => alpha-D-glucose-1P (M00632)
* UDP-Gal biosynthesis, Gal => UDP-Gal (M00554)
* UDP-Galf biosynthesis, UDP-Glc => UDP-Galf (M01004)
